One subsystem of Model Exported from COBRA Toolbox (emilpaulitz/PCM), a genome-scale metabolic model of an organism or community that the file does not name: 6 reactions and 3 genes.

- Geranylgeranyl_diphosphate + Homogentisate -> CO2, carbon dioxide + Diphosphate, Pyrophosphate + 6-Geranylgeranyl-2-methylbenzene-1,4-diol in the chloroplast. geranylgeranyl-diphosphate:homogentisate geranylgeranyltransferase (EC 2.5.1.116), no gene assigned. Rhea 38003, 38004; KEGG R10708; MetaNetX MNXR114027. Imported from aragem model, gpr from Uniprot
- S-Adenosylmethionine + 6-Geranylgeranyl-2-methylbenzene-1,4-diol <-> Adenosylhomocysteine + H+, proton + 6-Geranylgeranyl-2,3-dimethylbenzene-1,4-diol in the chloroplast. S-adenosyl-L-methionine:6-geranylgeranyl-2-methylbenzene-1,4-diol C3-methyltransferase (EC 2.1.1.295), encoded by At3g63410. Rhea 38007, 38008; KEGG R10710; MetaNetX MNXR114029.
- S-Adenosylmethionine + gamma-Tocotrienol <-> Adenosylhomocysteine + H+, proton + alpha-Tocotrienol in the chloroplast. S-adenosyl-L-methionine:gamma-tocotrienol 5-O-methyltransferase (EC 2.1.1.95), encoded by At1g64970. Rhea 38095, 38096; KEGG R10491; MetaNetX MNXR113827.
- S-Adenosylmethionine + delta-Tocotrienol <-> Adenosylhomocysteine + H+, proton + beta-Tocotrienol in the chloroplast. S-adenosyl-L-methionine:delta-tocotrienol 5-O-methyltransferase (EC 2.1.1.95), encoded by At1g64970. Rhea 38091, 38092; KEGG R10492; MetaNetX MNXR113828.
- gamma-Tocotrienol <-> 6-Geranylgeranyl-2,3-dimethylbenzene-1,4-diol in the chloroplast. gamma-tocotrienol lyase (decyclizing) (EC 5.5.1.24), encoded by At4g32770. Rhea 38023, 38024; KEGG R10624; MetaNetX MNXR113948.
- delta-Tocotrienol <-> 6-Geranylgeranyl-2-methylbenzene-1,4-diol in the chloroplast. delta-tocotrienol lyase (decyclizing) (EC 5.5.1.24), encoded by At4g32770. Rhea 38015, 38016; KEGG R10623; MetaNetX MNXR113947.

Subsystem: MetaCyc:vitamin E biosynthesis (tocotrienols)